Gut microbiome atlas model msp_0079: Transport
Organism: [Clostridium] sp. CAG:7 (metagenomic species pangenome msp_0079)
167 reactions.
The model file names no subsystems; reactions are grouped by the subsystem or pathway that their identifiers have in BiGG, VMH, KEGG or MetaCyc, so a group may be only a fragment of its pathway.

reaction | equation | compartment | EC | gene rule | PMID
t_Cl | Cl- [boundary] <=> Cl- [cytosol] | several | - | - | -
t_Sulfate | Sulfate [boundary] <=> Sulfate [cytosol] | several | - | - | -
t_Cu2+ | Cu2+ [boundary] <=> Cu2+ [cytosol] | several | - | - | -
t_Mg | Mg [boundary] <=> Mg [cytosol] | several | - | - | -
t_Ca2+ | Ca2+ [boundary] <=> Ca2+ [cytosol] | several | - | - | -
t_NH3 | NH3 [boundary] <=> NH3 [cytosol] | several | - | - | -
t_H2O | H2O [boundary] <=> H2O [cytosol] | several | - | - | -
t_Biomass | Biomass [boundary] <=> Biomass [cytosol] | several | - | - | -
t_Butyrate | Butyrate [boundary] <=> Butyrate [cytosol] | several | - | - | -
t_D-Lactate | D-Lactate [boundary] <=> D-Lactate [cytosol] | several | - | - | -
t_Ethanol | Ethanol [boundary] <=> Ethanol [cytosol] | several | - | - | -
t_Formate | Formate [boundary] <=> Formate [cytosol] | several | - | - | -
t_H2 | H2 [boundary] <=> H2 [cytosol] | several | - | - | -
t_L-Lactate | L-Lactate [boundary] <=> L-Lactate [cytosol] | several | - | - | -
t_Nitrite | Nitrite [boundary] <=> Nitrite [cytosol] | several | - | - | -
t_Phosphate | Phosphate [boundary] <=> Phosphate [cytosol] | several | - | - | -
t_Propionate | Propionate [boundary] <=> Propionate [cytosol] | several | - | - | -
t_O2 | O2 [boundary] <=> O2 [cytosol] | several | - | - | -
t_D-Glucose | D-Glucose [boundary] <=> D-Glucose [cytosol] | several | - | - | -
t_CO2 | CO2 [boundary] <=> CO2 [cytosol] | several | - | - | -
t_Acetate | Acetate [boundary] <=> Acetate [cytosol] | several | - | - | -
t_Succinate | Succinate [boundary] <=> Succinate [cytosol] | several | - | - | -
t_(S,S)-2,3-Butanediol | (S,S)-2,3-Butanediol [boundary] <=> (S,S)-2,3-Butanediol [cytosol] | several | - | - | -
t_BDOH | BDOH [boundary] <=> BDOH [cytosol] | several | - | - | -
t_H2S | H2S [boundary] <=> H2S [cytosol] | several | - | - | -
t_Fe2 | Fe2+ [boundary] <=> Fe2+ [cytosol] | several | - | - | -
t_fe3 | fe3 [boundary] <=> fe3 [cytosol] | several | - | - | -
t_Acetaldehyde | Acetaldehyde [boundary] <=> Acetaldehyde [cytosol] | several | - | - | -
t_Adenosine | Adenosine [boundary] <=> Adenosine [cytosol] | several | - | - | -
t_AMP | AMP [boundary] <=> AMP [cytosol] | several | - | - | -
t_Amylotriose | Amylotriose [boundary] <=> Amylotriose [cytosol] | several | - | - | -
t_BIOT | BIOT [boundary] <=> BIOT [cytosol] | several | - | - | -
t_Choline | Choline [boundary] <=> Choline [cytosol] | several | - | - | -
t_Cytidine | Cytidine [boundary] <=> Cytidine [cytosol] | several | - | - | -
t_Cytosine | Cytosine [boundary] <=> Cytosine [cytosol] | several | - | - | -
t_DAlanine | D-Alanine [boundary] <=> D-Alanine [cytosol] | several | - | - | -
t_Deoxyadenosine | Deoxyadenosine [boundary] <=> Deoxyadenosine [cytosol] | several | - | - | -
t_Deoxycytidine | Deoxycytidine [boundary] <=> Deoxycytidine [cytosol] | several | - | - | -
t_Deoxyguanosine | Deoxyguanosine [boundary] <=> Deoxyguanosine [cytosol] | several | - | - | -
t_Deoxyinosine | Deoxyinosine [boundary] <=> Deoxyinosine [cytosol] | several | - | - | -
t_Deoxyuridine | Deoxyuridine [boundary] <=> Deoxyuridine [cytosol] | several | - | - | -
t_DRibose | D-Ribose [boundary] <=> D-Ribose [cytosol] | several | - | - | -
t_Glycerol | Glycerol [boundary] <=> Glycerol [cytosol] | several | - | - | -
t_GSH | GSH [boundary] <=> GSH [cytosol] | several | - | - | -
t_Guanine | Guanine [boundary] <=> Guanine [cytosol] | several | - | - | -
t_H2S2O3 | H2S2O3 [boundary] <=> H2S2O3 [cytosol] | several | - | - | -
t_Heme | Heme [boundary] <=> Heme [cytosol] | several | - | - | -
t_Homocysteine | Homocysteine [boundary] <=> Homocysteine [cytosol] | several | - | - | -
t_HYXN | HYXN [boundary] <=> HYXN [cytosol] | several | - | - | -
t_Inosine | Inosine [boundary] <=> Inosine [cytosol] | several | - | - | -
t_LACT | LACT [boundary] <=> LACT [cytosol] | several | - | - | -
t_LAlanine | L-Alanine [boundary] <=> L-Alanine [cytosol] | several | - | - | -
t_LArabinose | L-Arabinose [boundary] <=> L-Arabinose [cytosol] | several | - | - | -
t_LArginine | L-Arginine [boundary] <=> L-Arginine [cytosol] | several | - | - | -
t_LAsparagine | L-Asparagine [boundary] <=> L-Asparagine [cytosol] | several | - | - | -
t_LAspartate | L-Aspartate [boundary] <=> L-Aspartate [cytosol] | several | - | - | -
t_LCysteine | L-Cysteine [boundary] <=> L-Cysteine [cytosol] | several | - | - | -
t_LGlutamate | L-Glutamate [boundary] <=> L-Glutamate [cytosol] | several | - | - | -
t_LGlutamine | L-Glutamine [boundary] <=> L-Glutamine [cytosol] | several | - | - | -
t_LHistidine | L-Histidine [boundary] <=> L-Histidine [cytosol] | several | - | - | -
t_LInositol | L-Inositol [boundary] <=> L-Inositol [cytosol] | several | - | - | -
t_LIsoleucine | L-Isoleucine [boundary] <=> L-Isoleucine [cytosol] | several | - | - | -
t_LLeucine | L-Leucine [boundary] <=> L-Leucine [cytosol] | several | - | - | -
t_LLysine | L-Lysine [boundary] <=> L-Lysine [cytosol] | several | - | - | -
t_LMethionine | L-Methionine [boundary] <=> L-Methionine [cytosol] | several | - | - | -
t_LPhenylalanine | L-Phenylalanine [boundary] <=> L-Phenylalanine [cytosol] | several | - | - | -
t_LThreonine | L-Threonine [boundary] <=> L-Threonine [cytosol] | several | - | - | -
t_LTryptophan | L-Tryptophan [boundary] <=> L-Tryptophan [cytosol] | several | - | - | -
t_LTyrosine | L-Tyrosine [boundary] <=> L-Tyrosine [cytosol] | several | - | - | -
t_LValine | L-Valine [boundary] <=> L-Valine [cytosol] | several | - | - | -
t_Maltose | Maltose [boundary] <=> Maltose [cytosol] | several | - | - | -
t_Niacin | Niacin [boundary] <=> Niacin [cytosol] | several | - | - | -
t_Ornithine | Ornithine [boundary] <=> Ornithine [cytosol] | several | - | - | -
t_PPi | PPi [boundary] <=> PPi [cytosol] | several | - | - | -
t_Pyridoxol | Pyridoxol [boundary] <=> Pyridoxol [cytosol] | several | - | - | -
t_XAN | XAN [boundary] <=> XAN [cytosol] | several | - | - | -
t_1,3Propanediol | 1,3-Propanediol [boundary] <=> 1,3-Propanediol [cytosol] | several | - | - | -
t_5Deoxyadenosine | 5'-Deoxyadenosine [boundary] <=> 5'-Deoxyadenosine [cytosol] | several | - | - | -
t_Acetoacetate | Acetoacetate [boundary] <=> Acetoacetate [cytosol] | several | - | - | -
t_Calomide | Calomide [boundary] <=> Calomide [cytosol] | several | - | - | -
t_Carnosine | Carnosine [boundary] <=> Carnosine [cytosol] | several | - | - | -
t_Cbl | Cbl [boundary] <=> Cbl [cytosol] | several | - | - | -
t_Citrate | Citrate [boundary] <=> Citrate [cytosol] | several | - | - | -
t_CysGly | Cys-Gly [boundary] <=> Cys-Gly [cytosol] | several | - | - | -
t_Dulcose | Dulcose [boundary] <=> Dulcose [cytosol] | several | - | - | -
t_Glycine | Glycine [boundary] <=> Glycine [cytosol] | several | - | - | -
t_Glycolaldehyde | Glycolaldehyde [boundary] <=> Glycolaldehyde [cytosol] | several | - | - | -
t_LProline | L-Proline [boundary] <=> L-Proline [cytosol] | several | - | - | -
t_Maltohexaose | Maltohexaose [boundary] <=> Maltohexaose [cytosol] | several | - | - | -
t_Methanol | Methanol [boundary] <=> Methanol [cytosol] | several | - | - | -
t_NAcetylDglucosamine | N-Acetyl-D-glucosamine [boundary] <=> N-Acetyl-D-glucosamine [cytosol] | several | - | - | -
t_PM | PM [boundary] <=> PM [cytosol] | several | - | - | -
t_Putrescine | Putrescine [boundary] <=> Putrescine [cytosol] | several | - | - | -
t_Pyridoxal | Pyridoxal [boundary] <=> Pyridoxal [cytosol] | several | - | - | -
t_Riboflavin | Riboflavin [boundary] <=> Riboflavin [cytosol] | several | - | - | -
t_Salicin | Salicin [boundary] <=> Salicin [cytosol] | several | - | - | -
t_Sorbitol | Sorbitol [boundary] <=> Sorbitol [cytosol] | several | - | - | -
t_Spermidine | Spermidine [boundary] <=> Spermidine [cytosol] | several | - | - | -
t_Sucrose | Sucrose [boundary] <=> Sucrose [cytosol] | several | - | - | -
t_Taurine | Taurine [boundary] <=> Taurine [cytosol] | several | - | - | -
t_Thiamin | Thiamin [boundary] <=> Thiamin [cytosol] | several | - | - | -
t_Thyminose | Thyminose [boundary] <=> Thyminose [cytosol] | several | - | - | -
t_TRHL | TRHL [boundary] <=> TRHL [cytosol] | several | - | - | -
t_Uracil | Uracil [boundary] <=> Uracil [cytosol] | several | - | - | -
t_Uridine | Uridine [boundary] <=> Uridine [cytosol] | several | - | - | -
t_Ursin | Ursin [boundary] <=> Ursin [cytosol] | several | - | - | -
t_Mn2+ | Mn2+ [boundary] <=> Mn2+ [cytosol] | several | - | - | -
t_Formaldehyde | Formaldehyde [boundary] <=> Formaldehyde [cytosol] | several | - | - | -
t_Fumarate | Fumarate [boundary] <=> Fumarate [cytosol] | several | - | - | -
t_Oxidized glutathione | Oxidized glutathione [boundary] <=> Oxidized glutathione [cytosol] | several | - | - | -
t_Adenine | Adenine [boundary] <=> Adenine [cytosol] | several | - | - | -
t_Nicotinamide | Nicotinamide [boundary] <=> Nicotinamide [cytosol] | several | - | - | -
t_Co2+ | Co2+ [boundary] <=> Co2+ [cytosol] | several | - | - | -
t_D-Arabinose | D-Arabinose [boundary] <=> D-Arabinose [cytosol] | several | - | - | -
t_D-Glutamate | D-Glutamate [boundary] <=> D-Glutamate [cytosol] | several | - | - | -
t_Nitrate | Nitrate [boundary] <=> Nitrate [cytosol] | several | - | - | -
t_Chorismate | Chorismate [boundary] <=> Chorismate [cytosol] | several | - | - | -
t_Folate | Folate [boundary] <=> Folate [cytosol] | several | - | - | -
t_N-Acetyl-D-mannosamine | N-Acetyl-D-mannosamine [boundary] <=> N-Acetyl-D-mannosamine [cytosol] | several | - | - | -
t_Siroheme | Siroheme [boundary] <=> Siroheme [cytosol] | several | - | - | -
t_Selenate | Selenate [boundary] <=> Selenate [cytosol] | several | - | - | -
t_Menaquinone 7 | Menaquinone 7 [boundary] <=> Menaquinone 7 [cytosol] | several | - | - | -
NADH dehydrogenase (menaquinone-7 & 4 protons) | NADH [cytosol] + 5 H+ [cytosol] + Menaquinone 7 [cytosol] => NAD [cytosol] + mql7 [cytosol] + 4 H+ [extracellularC] | several | 1.6.5.3 | - | -
Nitrite Reductase | 3 mql7 [cytosol] + 2 H+ [extracellular] + Nitrite [extracellular] => 3 Menaquinone 7 [cytosol] + NH3 [extracellular] + 2 H2O [extracellular] | several | 1.7.2.2 | - | -
NADH dehydrogenase (Menaquinone 7 & 2 protons) | NADH [cytosol] + 3 H+ [cytosol] + Menaquinone 7 [cytosol] => NAD [cytosol] + mql7 [cytosol] + 2 H+ [extracellularC] | several | - | - | -
t_2-Demethylmenaquinone 8 | 2-Demethylmenaquinone 8 [boundary] <=> 2-Demethylmenaquinone 8 [cytosol] | several | - | - | -
NADH dehydrogenase (demethylmenaquinone-8 & 3 protons) (periplasm) | NADH [cytosol] + 2-Demethylmenaquinone 8 [cytosol] + H+ [extracellularC] => NAD [cytosol] + 2-Demethylmenaquinol 8 [cytosol] | several | 1.6.5.3 | - | -
NADH dehydrogenase (demethylmenaquinone-8 & 2.8 protons) | NADH [cytosol] + 3.8 H+ [cytosol] + 2-Demethylmenaquinone 8 [cytosol] => NAD [cytosol] + 2-Demethylmenaquinol 8 [cytosol] + 2.8 H+ [extracellularC] | several | 1.6.5.3 | - | -
t_Menaquinone 8 | Menaquinone 8 [boundary] <=> Menaquinone 8 [cytosol] | several | - | - | -
NADH dehydrogenase (menaquinone-8 & 3 protons) (periplasm) | NADH [cytosol] + 4 H+ [cytosol] + Menaquinone 8 [cytosol] => NAD [cytosol] + Menaquinol 8 [cytosol] + 3 H+ [extracellularC] | several | 1.6.5.3 | - | -
NADH dehydrogenase (menaquinone-8 & 2 protons) | NADH [cytosol] + 3 H+ [cytosol] + Menaquinone 8 [cytosol] => NAD [cytosol] + Menaquinol 8 [cytosol] + 2 H+ [extracellularC] | several | 1.6.5.3 | - | -
t_Ubiquinone-8 | Ubiquinone-8 [boundary] <=> Ubiquinone-8 [cytosol] | several | - | - | -
t_2-Oxobutyrate | 2-Oxobutyrate [boundary] <=> 2-Oxobutyrate [cytosol] | several | - | - | -
t_3MOP | 3MOP [boundary] <=> 3MOP [cytosol] | several | - | - | -
t_Neu5Ac | Neu5Ac [boundary] <=> Neu5Ac [cytosol] | several | - | - | -
t_Glycerol-3-phosphate | Glycerol-3-phosphate [boundary] <=> Glycerol-3-phosphate [cytosol] | several | - | - | -
t_H+ | H+ [boundary] <=> H+ [cytosol] | several | - | - | -
t_indol | indol [boundary] <=> indol [cytosol] | several | - | - | -
t_Nicotinamide ribonucleotide | Nicotinamide ribonucleotide [boundary] <=> Nicotinamide ribonucleotide [cytosol] | several | - | - | -
t_PAN | PAN [boundary] <=> PAN [cytosol] | several | - | - | -
t_Pyridoxal phosphate | Pyridoxal phosphate [boundary] <=> Pyridoxal phosphate [cytosol] | several | - | - | -
t_Zn2+ | Zn2+ [boundary] <=> Zn2+ [cytosol] | several | - | - | -
t_1,2-Diacyl-sn-glycerol dioctadecanoyl | 1,2-Diacyl-sn-glycerol dioctadecanoyl [boundary] <=> 1,2-Diacyl-sn-glycerol dioctadecanoyl [cytosol] | several | - | - | -
t_meso-2,6-Diaminopimelate | meso-2,6-Diaminopimelate [boundary] <=> meso-2,6-Diaminopimelate [cytosol] | several | - | - | -
t_L-Serine | L-Serine [boundary] <=> L-Serine [cytosol] | several | - | - | -
t_D-Fructose | D-Fructose [boundary] <=> D-Fructose [cytosol] | several | - | - | -
t_D-Mannose | D-Mannose [boundary] <=> D-Mannose [cytosol] | several | - | - | -
t_Oxalate | Oxalate [boundary] <=> Oxalate [cytosol] | several | - | - | -
t_L-Rhamnose | L-Rhamnose [boundary] <=> L-Rhamnose [cytosol] | several | - | - | -
t_beta D-Galactose | beta D-Galactose [boundary] <=> beta D-Galactose [cytosol] | several | - | - | -
t_L-Fucose | L-Fucose [boundary] <=> L-Fucose [cytosol] | several | - | - | -
t_Arabinan | Arabinan [boundary] <=> Arabinan [cytosol] | several | - | - | -
t_Starch | Starch [boundary] <=> Starch [cytosol] | several | - | - | -
t_octanoate | octanoate [boundary] <=> octanoate [cytosol] | several | - | - | -
t_Melibiose | Melibiose [boundary] <=> Melibiose [cytosol] | several | - | - | -
t_Amylose | Amylose [boundary] <=> Amylose [cytosol] | several | - | - | -
t_Raffinose_Melitose | Melitose [boundary] <=> Melitose [cytosol] | several | - | - | -
t_Isovaleric_acid | Isovaleric acid [boundary] <=> Isovaleric acid [cytosol] | several | - | - | -
t_H2O2 | H2O2 [boundary] <=> H2O2 [cytosol] | several | - | - | -
t_Nitric_oxide | NO [boundary] <=> NO [cytosol] | several | - | - | -
NADH dehydrogenase (ubiquinone-8 & 3 protons) (periplasm) | NADH [cytosol] + 4 H+ [cytosol] + Ubiquinone-8 [cytosol] => NAD [cytosol] + Ubiquinol-8 [cytosol] + 3 H+ [extracellularC] | several | 1.6.5.3 | - | -
NADH:ubiquinone oxidoreductase | QH2 [cytosol] => Q [cytosol] + 2 H+ [extracellularC] | several | 1.6.5.3, 1.6.99.3 | - | -
NADH dehydrogenase (ubiquinone-8 & 4 protons) | NADH [cytosol] + 5 H+ [cytosol] + Ubiquinone-8 [cytosol] => NAD [cytosol] + Ubiquinol-8 [cytosol] + 4 H+ [extracellularC] | several | 1.6.5.3 | - | -
NADH dehydrogenase (ubiquinone-8 & 3.5 protons) | NADH [cytosol] + 4.5 H+ [cytosol] + Ubiquinone-8 [cytosol] => NAD [cytosol] + Ubiquinol-8 [cytosol] + 3.5 H+ [extracellularC] | several | 1.6.5.3 | - | -
t_Sulfite | Sulfite [boundary] <=> Sulfite [cytosol] | several | - | - | -
Nitrite Reductase | 3 methymenaquinol 7 [cytosol] + 2 H+ [extracellular] + Nitrite [extracellular] => 3 methylmenaquinone 7 [cytosol] + NH3 [extracellular] + 2 H2O [extracellular] | several | 1.7.2.2 | - | -
NADH dehydrogenase (methylmenaquinone-7 & 4 protons) | NADH [cytosol] + 5 H+ [cytosol] + methylmenaquinone 7 [cytosol] => NAD [cytosol] + methymenaquinol 7 [cytosol] + 4 H+ [extracellularC] | several | 1.6.5.3 | - | -